model (segrelab/GEM-atcc27126): Histidine metabolism
Organism: an organism or community that the file does not name
16 reactions and 20 genes.
The model file names no subsystems; reactions are grouped by the subsystem or pathway that their identifiers have in BiGG, VMH, KEGG or MetaCyc, so a group may be only a fragment of its pathway.

reaction | equation | compartment | EC | gene rule | PMID
5-Amino-2-oxopentanoate:2-oxoglutarate aminotransferase | 2-Oxoglutarate + L-histidinol-phosphate ⇌ L-Glutamate + imidazole acetol-phosphate | cytosol | 2.6.1.9 | MASE_RS12070 | -
N-Formyl-L-glutamate amidohydrolase | H2O + N-Formyl-L-glutamate ⇌ L-Glutamate + Formate | cytosol | 3.5.1.68 | MASE_RS12045 | -
1-(5-phospho-D-ribosyl)-ATP:diphosphate phospho-alpha-D-ribosyl-transferase | ATP + PRPP → PPi + H+ + Phosphoribosyl-ATP | cytosol | 2.4.2.17 | MASE_RS12060 or MASE_RS12060 | -
Phosphoribosyl-ATP pyrophosphohydrolase | H2O + Phosphoribosyl-ATP → PPi + 2 H+ + Phosphoribosyl-AMP | cytosol | 3.6.1.31 | MASE_RS12095 | -
1-(5-phospho-D-ribosyl)-AMP 1,6-hydrolase | H2O + Phosphoribosyl-AMP ⇌ phosphoribosylformiminoaicar-phosphate | cytosol | 3.5.4.19 | MASE_RS12095 | -
N-(5'-Phospho-D-ribosylformimino)-5-amino-1- (5''-phospho-D-ribosyl)-4-imidazolecarboxamide ketol-isomerase | H+ + phosphoribosylformiminoaicar-phosphate ⇌ phosphoribulosylformimino-AICAR-phosphate | cytosol | 5.3.1.16 | MASE_RS12085 | -
Imidazole-glycerol-3-phosphate synthase | L-Glutamine + phosphoribulosylformimino-AICAR-phosphate → L-Glutamate + 2 H+ + D-erythro-imidazol-glycerol-phosphate + AICAR | cytosol | 2.4.2.-, 4.3.2.10, 4.1.3.- | MASE_RS12090 and MASE_RS12080 | -
D-erythro-1-(Imidazol-4-yl)glycerol 3-phosphate hydro-lyase | D-erythro-imidazol-glycerol-phosphate → H2O + imidazole acetol-phosphate | cytosol | 4.2.1.19 | MASE_RS12075 | -
L-Histidinol-phosphate phosphohydrolase | H2O + L-histidinol-phosphate → Phosphate + L-Histidinol | cytosol | 3.1.3.15 | MASE_RS12075 and MASE_RS07335 | -
L-Histidinol:NAD+ oxidoreductase | NAD + L-Histidinol ⇌ NADH + H+ + L-Histidinal | cytosol | 1.1.1.23 | MASE_RS12065 and MASE_RS15330 | -
L-Histidinal:NAD+ oxidoreductase | H2O + NAD + L-Histidinal → NADH + 2 H+ + L-Histidine | cytosol | 1.1.1.23 | MASE_RS12065 and MASE_RS15330 | -
L-histidine ammonia-lyase (urocanate-forming) | L-Histidine → NH3 + Urocanate | cytosol | 4.3.1.3 | MASE_RS03810 and MASE_RS19435 | -
4,5-Dihydro-4-oxo-5-imidazolepropanoate hydro-lyase | H+ + 4-Imidazolone-5-propanoate ⇌ H2O + Urocanate | cytosol | 4.2.1.49 | MASE_RS03805 | -
4-imidazolone-5-propanoate amidohydrolase | H2O + H+ + 4-Imidazolone-5-propanoate → N-Formimino-L-glutamate | cytosol | 3.5.2.7 | MASE_RS03795 and MASE_RS19420 | -
N-Formimino-L-glutamate formiminohydrolase | H2O + N-Formimino-L-glutamate → L-Glutamate + Formamide | cytosol | 3.5.3.8 | MASE_RS03790 and MASE_RS19415 | -
Imidazole acetaldehyde:NAD+ oxidoreductase | H2O + NAD + Imidazole acetaldehyde → NADH + 2 H+ + 4-Imidazoleacetate | cytosol | 1.2.1.3 | MASE_RS02125 and MASE_RS15505 | -